AGORA2 Enterococcus faecalis 7330257 1: Exchange/demand reaction
Organism: Enterococcus faecalis 7330257 1
180 reactions and 124 genes.

1. Demand for ATP, Cytosolic (DM_atp_c_)
   ATP + H2O → ADP + H+ + phosphate  (cytosol)

2. DNA replication (dreplication)
   → DNA replication  (cytosol)
   Genes: Q9W_RS05530 and (Q9W_RS13525 or Q9W_RS16760 or Q9W_RS17840 or Q9W_RS13475) and (Q9W_RS08015 or Q9W_RS04520 or Q9W_RS11665) and Q9W_RS05470 and Q9W_RS09075 and Q9W_RS12370 and Q9W_RS05835 and Q9W_RS16725 and Q9W_RS05990 and Q9W_RS10455 and Q9W_RS10365 and Q9W_RS16745 and Q9W_RS12375 and Q9W_RS16750 and Q9W_RS15760 and Q9W_RS05830 and Q9W_RS05390 and unknown gene and Q9W_RS05475 and unknown gene and Q9W_RS15635 and Q9W_RS10775 and Q9W_RS16730

3. Protein biosynthesis (pbiosynthesis)
   → Protein biosynthesis  (cytosol)
   Genes: Q9W_RS17715 and Q9W_RS03995 and Q9W_RS17450 and Q9W_RS09175 and (Q9W_RS10755 or Q9W_RS13040 or Q9W_RS06835 or Q9W_RS13265) and Q9W_RS11135 and (Q9W_RS08490 or Q9W_RS09985) and Q9W_RS17465 and Q9W_RS07225 and Q9W_RS10555 and Q9W_RS05020 and Q9W_RS11515 and Q9W_RS15520 and Q9W_RS16940 and Q9W_RS12350 and Q9W_RS17500 and Q9W_RS16200 and Q9W_RS17455 and Q9W_RS15750 and Q9W_RS16765 and (Q9W_RS10220 or Q9W_RS13030 or Q9W_RS16105 or Q9W_RS10545) and Q9W_RS17470 and Q9W_RS12355 and Q9W_RS10150 and Q9W_RS17475 and Q9W_RS03725 and Q9W_RS08710 and Q9W_RS11440 and Q9W_RS12360 and Q9W_RS17690 and Q9W_RS03720 and Q9W_RS17540 and Q9W_RS16755 and Q9W_RS17490 and Q9W_RS17385 and Q9W_RS17440 and Q9W_RS14945 and Q9W_RS16775 and Q9W_RS08890 and Q9W_RS07230 and Q9W_RS17415 and Q9W_RS08855 and Q9W_RS17445 and Q9W_RS11990 and unknown gene and Q9W_RS09060 and Q9W_RS11145 and Q9W_RS17480 and Q9W_RS10155 and Q9W_RS17510 and Q9W_RS08885 and Q9W_RS17420 and Q9W_RS10975 and Q9W_RS17505 and Q9W_RS17390 and Q9W_RS08930 and Q9W_RS06240 and Q9W_RS15495 and Q9W_RS17515 and Q9W_RS17535 and Q9W_RS17430 and Q9W_RS06910 and (Q9W_RS16510 or Q9W_RS17165) and (Q9W_RS16100 or Q9W_RS17485 or Q9W_RS13045) and Q9W_RS17495 and Q9W_RS11510 and Q9W_RS17545 and Q9W_RS10160 and Q9W_RS16195 and Q9W_RS17460 and Q9W_RS15715 and Q9W_RS16720 and Q9W_RS17555 and Q9W_RS17435 and Q9W_RS16930 and (Q9W_RS12825 or Q9W_RS06450) and Q9W_RS17425

4. RNA transcription (rtranscription)
   → RNA transcription  (cytosol)
   Genes: unknown gene and Q9W_RS06915 and Q9W_RS16715 and Q9W_RS04105 and Q9W_RS04470 and unknown gene and Q9W_RS15640 and Q9W_RS16225 and Q9W_RS17550 and Q9W_RS05565 and Q9W_RS05395 and Q9W_RS04100 and Q9W_RS16230

Boundary reactions, cytosol, leaves the system: 2-(Hydroxymethyl)phenol; 4-Hydroxy-benzyl alcohol; 5-deoxyribose; 5-Methylthio-D-ribose; glycolaldehyde; Hydroquinone; Sodium; teichuronic acid (GlcA + GalNac, 45 repeating unit).

Boundary reactions, cytosol, both ways: 4,5-dihydroxy-2,3-pentanedione; Produced biomass; Peptidoglycan polymer (n-1 subunits).

Boundary reactions, extracellular space, both ways: 1,5-Diaminopentane; 2-Oxobutanoate; L-dopa; 4-Aminobenzoate; 4-Amino-5-hydroxymethyl-2-methylpyrimidine; 5-Fluorouracil; 5-Methyltetrahydrofolate; 7-Aminoclonazepam; Acetate; Acetaldehyde; N-acetyl-D-glucosamine; (R)-Acetoin; Adenine; Adenosine; Adenosylcobalamin; L-alanine; L-alanyl-L-aspartate; L-alanyl-L-glutamine; L-alanyl-L-glutamate; L-alanylglycine; L-alanyl-L-histidine; L-alanyl-L-leucine; L-alanyl-L-threonine; Allantoin; 7-Amino Nitrozepam; L-arabinose; Arbutin; L-arginine; Arsenobetaine; L-asparagine; L-aspartate; (R)-3-hydroxybutyrate; Biotin; calcium(2+); Cob(I)alamin; Cob(II)alamin; Cadmium; cellobiose; L-cysteinylglycine; Chloramphenicol; Choline; Choline sulfate; Citrate; Chloride; Carbon dioxide; Co2+; L-Carnitine; cytosine; crotonobetaine; Cu2+; L-cysteine; Clonazepam; Gemcitabine; 2,2-Difluorodeoxyuridine; Dopamine; 2-deoxy-D-ribose; Ethanolamine; Ethanol; 5-Fluorocytosine; Fe2+; Fe3+; Ferrichrome; Folate; Formate; D-Fructose; D-Galactose; galactitol; D-Glucosamine; gamma-butyrobetaine; D-glucose; D-gluconate; L-glutamine; L-glutamate; Glycine; Glycyl-L-asparagine; Glycyl-L-aspartate; glycine betaine; Glycerol; Gly-Cys; Glycyl-L-glutamine; Glycyl-L-glutamate; Glycylleucine; Glycyl-L-methionine; Glycylphenylalanine; Glycylproline; Glycyl-L-tyrosine; Guanine; proton; Water; Hydrogen sulfide; Hg2+; L-histidine; Hypoxanthine; L-isoleucine; potassium; Kestose (2 fru, 1 glc inulin-type fructo-oligosaccharide); Kestopentaose (4 fru, 1 glc inulin-type fructo-oligosaccharide); Kestotetraose (3 fru, 1 glc inulin-type fructo-oligosaccharide); L-lactate; Lactose; L-leucine; L-lysine; L-malate; Maltose; Maltohexaose; maltotriose; D-Mannose; D-Methionine; L-methionine; L-methionyl-L-alanine; L-methionine-R-sulfoxide; L-Methionine Sulfoxide; magnesium; Mn2+; D-Mannitol; Menaquinone 7; Menaquinone 8; Sodium; Nicotinate; Nitrosochloramphenicol; Ammonium; NMN; Nitrite; Nitrate; Nitrazepam, Benzalin, Neozepam; O2; Ornithine; Lead; L-phenylalanine; Protoheme; hydrogenphosphate; (R)-Pantothenate; Diphosphate; L-proline; Putrescine; Pyridoxamine; Pyridoxal; Pyridoxine; Pyruvate; Ubiquinone-8; R406; R788 (Fostamatinib); D-ribose; Riboflavin; Salicin; D-glucitol; L-serine; sulfate; Spermidine; Succinate.

Boundary reactions, extracellular space, both ways: Sucrose; 5,6,7,8-Tetrahydrofolate; Thiamin; L-threonine; trimethylamine; Trimethylamine N-oxide; Trehalose; L-tryptophan; Tyramine; L-tyrosine; uracil; Urea; L-valine; Xanthine; Zinc.

Genes: Q9W_RS05530, Q9W_RS13525, Q9W_RS16760, Q9W_RS17840, Q9W_RS13475, Q9W_RS08015, Q9W_RS04520, Q9W_RS11665, Q9W_RS05470, Q9W_RS09075, Q9W_RS12370, Q9W_RS05835, Q9W_RS16725, Q9W_RS05990, Q9W_RS10455, Q9W_RS10365, Q9W_RS16745, Q9W_RS12375, Q9W_RS16750, Q9W_RS15760, Q9W_RS05830, Q9W_RS05390, Q9W_RS05475, Q9W_RS15635, Q9W_RS10775, Q9W_RS16730, Q9W_RS17715, Q9W_RS03995, Q9W_RS17450, Q9W_RS09175, Q9W_RS10755, Q9W_RS13040, Q9W_RS06835, Q9W_RS13265, Q9W_RS11135, Q9W_RS08490, Q9W_RS09985, Q9W_RS17465, Q9W_RS07225, Q9W_RS10555, Q9W_RS05020, Q9W_RS11515, Q9W_RS15520, Q9W_RS16940, Q9W_RS12350, Q9W_RS17500, Q9W_RS16200, Q9W_RS17455, Q9W_RS15750, Q9W_RS16765, Q9W_RS10220, Q9W_RS13030, Q9W_RS16105, Q9W_RS10545, Q9W_RS17470, Q9W_RS12355, Q9W_RS10150, Q9W_RS17475, Q9W_RS03725, Q9W_RS08710, Q9W_RS11440, Q9W_RS12360, Q9W_RS17690, Q9W_RS03720, Q9W_RS17540, Q9W_RS16755, Q9W_RS17490, Q9W_RS17385, Q9W_RS17440, Q9W_RS14945, Q9W_RS16775, Q9W_RS08890, Q9W_RS07230, Q9W_RS17415, Q9W_RS08855, Q9W_RS17445, Q9W_RS11990, Q9W_RS09060, Q9W_RS11145, Q9W_RS17480, Q9W_RS10155, Q9W_RS17510, Q9W_RS08885, Q9W_RS17420, Q9W_RS10975, Q9W_RS17505, Q9W_RS17390, Q9W_RS08930, Q9W_RS06240, Q9W_RS15495, Q9W_RS17515, Q9W_RS17535, Q9W_RS17430, Q9W_RS06910, Q9W_RS16510, Q9W_RS17165, Q9W_RS16100, Q9W_RS17485, Q9W_RS13045, Q9W_RS17495, Q9W_RS11510, Q9W_RS17545, Q9W_RS10160, Q9W_RS16195, Q9W_RS17460, Q9W_RS15715, Q9W_RS16720, Q9W_RS17555, Q9W_RS17435, Q9W_RS16930, Q9W_RS12825, Q9W_RS06450, Q9W_RS17425, Q9W_RS06915, Q9W_RS16715, Q9W_RS04105, Q9W_RS04470, Q9W_RS15640, Q9W_RS16225, Q9W_RS17550, Q9W_RS05565, Q9W_RS05395, Q9W_RS04100, Q9W_RS16230